Stickland Reaction in an organism or community that the file does not name
Subsystem of SRR9205747.asm1 (Gibbons-Lab/2021_microbiome_course_data), a genome-scale metabolic model of an organism or community that the file does not name. It holds 4 reactions and 3 genes.
The model file names no subsystems; reactions are grouped by the subsystem or pathway that their identifiers have in BiGG, VMH, KEGG or MetaCyc, so a group may be only a fragment of its pathway.

1. Branched-chain-amino-acid transaminase (ILETA2)
   (S)-3-Methyl-2-oxopentanoate + L-Glutamate ⇌ 2-Oxoglutarate + L-Isoleucine  (cytosol)
   Genes: k141_97_271

2. D-alanine transaminase (ALATA_D), EC 2.6.1.21
   2-Oxoglutarate + D-Alanine ⇌ D-Glutamate + Pyruvate  (cytosol)
   Genes: k141_17_274

3. OIVD2E
   (S)-3-Methyl-2-oxopentanoate + CoA + 4 H+ + NAD+ → CO2 + 2-methylbutanoyl-CoA + NADH  (cytosol)

4. VOR2bE
   3-Methyl-2-oxobutanoate + CoA + Oxidized ferredoxin → CO2 + Reduced ferredoxin + H+ + Isobutyryl-CoA  (cytosol)
   Genes: k141_13_45